Benzoate degradation in Escherichia coli O104 H4 str 11 4623
Subsystem of AGORA2 Escherichia coli O104 H4 str 11 4623, a genome-scale metabolic model of Escherichia coli O104 H4 str 11 4623, version 2.01. It holds 3 reactions and 2 genes.

reaction | equation | compartment | EC | gene rule | PMID
3OXCOAT: 3-oxoadipyl-CoA thiolase | CoA + 3-Oxoadipyl-CoA -> Acetyl-CoA + Succinyl-CoA | cytosol | 2.3.1.174 | - | -
BZDIOLDH: 1,2-dihydrodihydroxybenzoate dehydrogenase | cis-1,2-dihydroxycyclohexa-3,5-diene-1-carboxylate + NAD+ -> Catechol + CO2 + H+ + NADH | cytosol | 1.3.1.25 | WP_000347664.1 | -
BZLFCL: benzoylformate carboxy-lyase | Benzoylformate + H+ <-> Benzaldehyde + CO2 | cytosol | - | EUJG_RS20310 | -